One subsystem of SRR9205697.asm1 (Gibbons-Lab/2021_microbiome_course_data), a genome-scale metabolic model of an organism or community that the file does not name: 3 reactions and 4 genes.
The model file names no subsystems; reactions are grouped by the subsystem or pathway that their identifiers have in BiGG, VMH, KEGG or MetaCyc, so a group may be only a fragment of its pathway.

reaction | equation | compartment | EC | gene rule | PMID
Phosphoribosylamine---glycine ligase | ATP + Glycine + 5-Phospho-beta-D-ribosylamine <-> ADP + N1-(5-Phospho-D-ribosyl)glycinamide + H+ + Phosphate | cytosol | 6.3.4.13 | k141_8_21 | -
Phosphoribosylformylglycinamidine cyclo-ligase | ATP + 2-(Formamido)-N1-(5-phospho-D-ribosyl)acetamidine -> ADP + 5-amino-1-(5-phospho-D-ribosyl)imidazole + Phosphate + H+ | cytosol | 6.3.3.1 | k141_8_18 | -
Phosphoribosylaminoimidazole carboxylase  ATP dependent | 5-amino-1-(5-phospho-D-ribosyl)imidazole + ATP + CO2 + H2O -> 5-amino-1-(5-phospho-D-ribosyl)imidazole-4-carboxylate + ADP + 2 H+ + Phosphate | cytosol | - | k141_8_13 and k141_8_14 | -

Genes: k141_8_13, k141_8_14, k141_8_21, k141_8_18

Subsystem: Purine metabolism (De novo)